Generated by homology with MetaCyc database (JunGeng/Microbiota-D3): pyruvate fermentation to acetate IV
Organism: Bacteroides uniformis ATCC 8492
3 reactions and 3 genes.

reaction | equation | compartment | EC | gene rule | PMID
acetate kinase | acetate + ATP <=> acetyl phosphate + ADP | system | 2.7.2.1 | QWU49_RS02495 | -
phosphate acetyltransferase;phosphotransacetylase | acetyl-CoA + phosphate <=> acetyl phosphate + CoA | system | 2.3.1.8 | pta | -
pyruvate formate-lyase;pyruvate formate lyase | acetyl-CoA + formate <=> CoA + pyruvate | system | 2.3.1.54 | pflB | -

Genes: QWU49_RS02495, pflB, pta